AGORA2 Escherichia coli H736: Benzoate degradation
Organism: Escherichia coli H736
3 reactions and 2 genes.

- Coenzyme A + 3-Oxoadipyl-CoA → Acetyl-CoA + Succinyl-CoA in the cytosol. 3-oxoadipyl-CoA thiolase (EC 2.3.1.174), no gene assigned.
- cis-1,2-dihydroxycyclohexa-3,5-diene-1-carboxylate + Nicotinamide adenine dinucleotide → Catechol + Carbon dioxide + proton + Nicotinamide adenine dinucleotide - reduced in the cytosol. 1,2-dihydrodihydroxybenzoate dehydrogenase (EC 1.3.1.25), encoded by WP_000347651.1.
- Benzoylformate + proton ⇌ Benzaldehyde + Carbon dioxide in the cytosol. benzoylformate carboxy-lyase, encoded by ECHG_RS12235.